One subsystem of Path2Models BMID000000141126, a genome-scale metabolic model of Propionibacterium freudenreichii subsp. shermanii (strain ATCC 9614 / CIP 103027 / CIRM-BIA1): 12 reactions and 12 genes.
The model assigns no subsystems; reactions are grouped by the KEGG pathway of their KEGG reaction, so a group may be only a fragment of its pathway. Arrows are two-way because the pipeline did not curate directions.

- H2O + N(tele)-methylhistaminium + dioxygen <-> NH4(+) + hydrogen peroxide + 1-methylimidazole-4-acetaldehyde in the intracellular. N-Methylhistamine:oxygen oxidoreductase (deaminating) (copper-containing) (EC 1.4.3.4), encoded by PFREUD_20440.
- ATP + 5-phosphoribosyl diphosphate <-> diphosphate(3-) + 1-(5-phospho-D-ribosyl)-ATP in the intracellular. 1-(5-phospho-D-ribosyl)-ATP:diphosphate phospho-alpha-D-ribosyl-transferase (EC 2.4.2.17), encoded by PFREUD_14100.
- H(+) + diphosphate(3-) + 1-(5-phosphoribosyl)-5'-AMP <-> 1-(5-phospho-D-ribosyl)-ATP + H2O in the intracellular. Phosphoribosyl-ATP pyrophosphohydrolase (EC 3.6.1.31), encoded by PFREUD_14110.
- 3-(imidazol-4-yl)-2-oxopropyl phosphate(2-) + L-glutamate <-> L-histidinol phosphate(1-) + 2-oxoglutarate in the intracellular. 5-Amino-2-oxopentanoate:2-oxoglutarate aminotransferase (EC 2.6.1.9), encoded by PFREUD_11780.
- L-histidinol(1+) + phosphate <-> L-histidinol phosphate(1-) + H2O in the intracellular. L-Histidinol-phosphate phosphohydrolase (EC 3.1.3.15), encoded by PFREUD_10160.
- 3-(imidazol-4-yl)-2-oxopropyl phosphate(2-) + H2O <-> D-erythro-1-(imidazol-4-yl)glycerol 3-phosphate(2-) in the intracellular. D-erythro-1-(Imidazol-4-yl)glycerol 3-phosphate hydro-lyase (EC 4.2.1.19), encoded by PFREUD_11770.
- H(+) + D-erythro-1-(imidazol-4-yl)glycerol 3-phosphate(2-) + 5-amino-1-(5-phospho-D-ribosyl)imidazole-4-carboxamide(2-) + L-glutamate <-> 5-[(5-phospho-1-deoxy-D-ribulos-1-ylimino)methylamino]-1-(5-phospho-D-ribosyl)imidazole-4-carboxamide + L-glutamine zwitterion in the intracellular. R04558 (EC 2.4.2.-, 4.1.3.-), encoded by PFREUD_13430 or PFREUD_11760.
- 1-(5-phospho-D-ribosyl)-5-[(5-phospho-D-ribosylamino)methylideneamino]imidazole-4-carboxamide(4-) <-> 5-[(5-phospho-1-deoxy-D-ribulos-1-ylimino)methylamino]-1-(5-phospho-D-ribosyl)imidazole-4-carboxamide in the intracellular. N-(5'-Phospho-D-ribosylformimino)-5-amino-1- (5''-phospho-D-ribosyl)-4-imidazolecarboxamide ketol-isomerase (EC 5.3.1.16), encoded by PFREUD_11750.
- 1-(5-phospho-D-ribosyl)-5-[(5-phospho-D-ribosylamino)methylideneamino]imidazole-4-carboxamide(4-) <-> 1-(5-phosphoribosyl)-5'-AMP + H2O in the intracellular. 1-(5-phospho-D-ribosyl)-AMP 1,6-hydrolase (EC 3.5.4.19), encoded by PFREUD_11920.
- H(+) + S-adenosyl-L-homocysteine + N(pros)-methyl-L-histidine <-> L-histidine zwitterion + S-adenosyl-L-methionine in the intracellular. S-adenosyl-L-methionine:L-histidine N-methyltransferase (EC 2.1.1.-), encoded by PFREUD_14820.
- H2O + L-histidinal + NAD(+) <-> 2 H(+) + NADH(2-) + L-histidine zwitterion in the intracellular. L-histidinal:NAD+ oxidoreductase (EC 1.1.1.23), encoded by PFREUD_11790.
- H(+) + NADH(2-) + L-histidinal <-> L-histidinol(1+) + NAD(+) in the intracellular. L-Histidinol:NAD+ oxidoreductase (EC 1.1.1.23), encoded by PFREUD_11790.

Subsystem: Histidine metabolism